Glycerophospholipid metabolism in Gardnerella vaginalis
Subsystem of 2702.528 (emmamglass/bacterialvaginosis_interactions), a genome-scale metabolic model of Gardnerella vaginalis. It holds 10 reactions and 10 genes.
The model file names no subsystems; reactions are grouped by the subsystem or pathway that their identifiers have in BiGG, VMH, KEGG or MetaCyc, so a group may be only a fragment of its pathway.
Gene identifiers with a prefix, such as lrt:LRI_1219, appear to be sequence matches in KEGG and can belong to other species.

- CTP + 1,2-diacyl-sn-glycerol 3-phosphate ⇌ CDP-diacylglycerol + PPi in the cytosol. CTP:phosphatidate cytidyltransferase (EC 2.7.7.41), encoded by lrt:LRI_1219.
- Glycerol-3-phosphate + CDP-diacylglycerol ⇌ CMP + H+ + Phosphatidylglycerophosphate in the cytosol. CDPdiacylglycerol:sn-glycerol-3-phosphate 3-phosphatidyltransferase (EC 2.7.8.5), encoded by lre:Lreu_0521.
- Phosphatidylglycerophosphate + H2O ⇌ Phosphate + Phosphatidylglycerol in the cytosol. Phosphatidylglycerophosphate phosphohydrolase (EC 3.1.3.27), encoded by acl:ACL_0288 or spm:spyM18_1902.
- 2 Phosphatidylglycerol ⇌ Glycerol + Cardiolipin in the cytosol. cardiolipin synthase (EC 2.7.8.-), encoded by anr:Ana3638_18280 or lor:AYI71_05180 or lre:Lreu_1793.
- Glycerophosphoethanolamine + H2O → Aminoethanol + H+ + Glycerol-3-phosphate in the cytosol. Glycerophosphodiester phosphodiesterase (Glycerophosphoethanolamine) (EC 3.1.4.2, 3.1.4.46), encoded by lrr:N134_00365.
- NAD + Glycerol-3-phosphate ⇌ NADH + H+ + Glycerone-phosphate in the cytosol. 1.1.1.8-RXN (EC 1.1.1.94), encoded by lrr:N134_01940.
- NADP + Glycerol-3-phosphate ⇌ NADPH + H+ + Glycerone-phosphate in the cytosol. Glycerol-3-Phosphate Dehydrogenase (Nad(P)+)-(Nadp) (EC 1.1.1.94), encoded by lrr:N134_01940.
- CTP + Glycerol-3-phosphate ⇌ CDPglycerol + PPi in the cytosol. CTP:sn-glycerol-3-phosphate cytidylyltransferase (EC 2.7.7.39), no gene assigned.
- Glycerophosphocholine + H2O → Choline + H+ + Glycerol-3-phosphate in the cytosol. Sn-Glycero-3-Phosphocholine Glycerophosphohydrolase (EC 3.1.4.2, 3.1.4.46), encoded by lrr:N134_00365.
- ps_BS + H+ ⇌ Phosphatidylethanolamine + CO2 in the cytosol. Phsophatidyl-L-serine carboxy-lyase (EC 4.1.1.65), encoded by tpar:AV541_04870.

Genes: anr:Ana3638_18280, lor:AYI71_05180, lre:Lreu_1793, acl:ACL_0288, spm:spyM18_1902, lrt:LRI_1219, lrr:N134_00365, tpar:AV541_04870, lrr:N134_01940, lre:Lreu_0521